Vitamin B12 metabolism in Streptococcus agalactiae ILRI112
Subsystem of AGORA2 Streptococcus agalactiae ILRI112, a genome-scale metabolic model of Streptococcus agalactiae ILRI112, version 2.01. It holds 10 reactions.

1. Cobinamide adenyltransferase (CBIAT), EC 2.5.1.17
   ATP + Cobinamide + H+ <=> Adenosyl cobinamide + triphosphate(5-)  (cytosol)

2. Adenosyl cobinamide kinase (ADOCBIK), EC 2.7.1.156
   Adenosyl cobinamide + ATP => Adenosyl cobinamide phosphate + ADP + H+  (cytosol)

3. Adenosyl cobinamide phosphate guanyltransferase (ACBIPGT), EC 2.7.1.156
   Adenosyl cobinamide phosphate + GTP + H+ => Adenosine-GDP-cobinamide + Diphosphate  (cytosol)

4. Adenosylcobalamin 5-phosphate synthase (ADOCBLS), EC 3.1.3.73
   Adenosine-GDP-cobinamide + N1-(alpha-D-ribosyl)-5,6-dimethylbenzimidazole => Adenosylcobalamin + GMP + H+  (cytosol)

5. Oxygen Independent coproporphyrinogen-III oxidase (CPPPGO2), EC 1.3.99.22
   2 S-Adenosyl-L-methionine + Coproporphyrinogen III => 2 CO2 + 2 5-Deoxyadenosine + 2 L-methionine + Protoporphyrinogen IX  (cytosol)

6. protoporphyrinogen oxidase (anaerobic) (PPPGO3), EC 1.3.3.4
   3 Fumarate + Protoporphyrinogen IX => Protoporphyrin + 3 Succinate  (cytosol)

7. alpha-ribazole 5-phosphate phosphatase (RZ5PP), EC 3.1.3.-
   N1-(5-Phospho-alpha-D-ribosyl)-5,6-dimethylbenzimidazole + H2O => phosphate + N1-(alpha-D-ribosyl)-5,6-dimethylbenzimidazole  (cytosol)

8. uroporphyrinogen methyltransferase (UPP3MT), EC 2.1.1.107
   2 S-Adenosyl-L-methionine + Uroporphyrinogen III => 2 S-Adenosyl-L-homocysteine + dihydrosirohydrochlorin + H+  (cytosol)

9. sirohydrochlorin dehydrogenase (NAD) (SHCHD2), EC 1.3.1.76, 2.1.1.107
   dihydrosirohydrochlorin + NAD+ => H+ + NADH + sirohydrochlorin  (cytosol)

10. sirohydrochlorin ferrochelatase (SHCHF), EC 2.1.1.107, 1.3.1.76, 4.99.1.4
   Fe2+ + sirohydrochlorin => 3 H+ + Siroheme  (cytosol)